A KEGG organism pathway
Organism: Pectobacterium aroidearum (Prokaryotes > Bacteria > Enterobacteria > Pectobacterium) (part 3 of 9)
Genes are placed on KEGG's reference pathway by orthology. The organism may not use every step.

[Reaction sequence 16]
8. Riboflavin <=> FMN. ATP + Riboflavin <=> ADP + FMN (R00549, EC 2.7.1.26). Catalysed by riboflavin kinase / FMN adenylyltransferase: ribF (I2D83_03535).
9. FMN <=> FAD. ATP + FMN <=> Diphosphate + FAD (R00161, EC 2.7.7.2). Catalysed by riboflavin kinase / FMN adenylyltransferase: ribF.

[Reaction sequence 17]
1. Chorismate <=> Isochorismate (R01717, EC 5.4.4.2). Catalysed by isochorismate synthase: I2D83_19435; menaquinone-specific isochorismate synthase: menF (I2D83_16435).
2. Isochorismate <=> 2-Succinyl-5-enolpyruvyl-6-hydroxy-3-cyclohexene-1-carboxylate. Isochorismate + 2-Oxoglutarate <=> 2-Succinyl-5-enolpyruvyl-6-hydroxy-3-cyclohexene-1-carboxylate + CO2 (R08165, EC 2.2.1.9). Catalysed by 2-succinyl-5-enolpyruvyl-6-hydroxy-3-cyclohexene-1-carboxylate synthase: menD (I2D83_16430).
3. 2-Succinyl-5-enolpyruvyl-6-hydroxy-3-cyclohexene-1-carboxylate <=> (1R,6R)-6-Hydroxy-2-succinylcyclohexa-2,4-diene-1-carboxylate. 2-Succinyl-5-enolpyruvyl-6-hydroxy-3-cyclohexene-1-carboxylate <=> (1R,6R)-6-Hydroxy-2-succinylcyclohexa-2,4-diene-1-carboxylate + Pyruvate (R08166, EC 4.2.99.20). Catalysed by 2-succinyl-6-hydroxy-2,4-cyclohexadiene-1-carboxylate synthase: menH (I2D83_16425).
4. (1R,6R)-6-Hydroxy-2-succinylcyclohexa-2,4-diene-1-carboxylate <=> 2-Succinylbenzoate. 2-Succinylbenzoate + H2O <=> (1R,6R)-6-Hydroxy-2-succinylcyclohexa-2,4-diene-1-carboxylate (R04031, EC 4.2.1.113). Catalysed by o-succinylbenzoate synthase: menC (I2D83_11875), menC (I2D83_16415).
5. 2-Succinylbenzoate <=> 2-Succinylbenzoyl-CoA. ATP + 2-Succinylbenzoate + CoA <=> AMP + Diphosphate + 2-Succinylbenzoyl-CoA (R04030, EC 6.2.1.26). Catalysed by o-succinylbenzoate---CoA ligase: menE (I2D83_16410).
6. 2-Succinylbenzoyl-CoA <=> 1,4-Dihydroxy-2-naphthoyl-CoA. 2-Succinylbenzoyl-CoA <=> 1,4-Dihydroxy-2-naphthoyl-CoA + H2O (R07263, EC 4.1.3.36). Catalysed by naphthoate synthase: menB (I2D83_16420).
7. 1,4-Dihydroxy-2-naphthoyl-CoA <=> 1,4-Dihydroxy-2-naphthoate. 1,4-Dihydroxy-2-naphthoyl-CoA + H2O <=> 1,4-Dihydroxy-2-naphthoate + CoA (R07262, EC 3.1.2.28). Catalysed by 1,4-dihydroxy-2-naphthoyl-CoA hydrolase: menI (I2D83_13090).
8. 1,4-Dihydroxy-2-naphthoate + all-trans-Polyprenyl diphosphate <=> Demethylmenaquinol. all-trans-Polyprenyl diphosphate + 1,4-Dihydroxy-2-naphthoate <=> Demethylmenaquinol + Diphosphate + CO2 (R10757, EC 2.5.1.74). Catalysed by 1,4-dihydroxy-2-naphthoate polyprenyltransferase: I2D83_00880.
9. Demethylmenaquinol <=> Menaquinol. Demethylmenaquinol + S-Adenosyl-L-methionine <=> Menaquinol + S-Adenosyl-L-homocysteine (R09736, EC 2.1.1.163). Catalysed by demethylmenaquinone methyltransferase / 2-methoxy-6-polyprenyl-1,4-benzoquinol methylase: ubiE (I2D83_21015).

[Reaction sequence 18]
1. Chorismate <=> 4-Hydroxybenzoate. 4-Hydroxybenzoate + Pyruvate <=> Chorismate (R01302, EC 4.1.3.40). Catalysed by chorismate lyase: ubiC (I2D83_19115).
2. 4-Hydroxybenzoate + all-trans-Polyprenyl diphosphate <=> 4-Hydroxy-3-polyprenylbenzoate. all-trans-Polyprenyl diphosphate + 4-Hydroxybenzoate <=> 4-Hydroxy-3-polyprenylbenzoate + Diphosphate (R05000, EC 2.5.1.39). Catalysed by 4-hydroxybenzoate polyprenyltransferase: ubiA (I2D83_19110).
3. 4-Hydroxy-3-polyprenylbenzoate <=> 2-Polyprenylphenol. 2-Polyprenylphenol + CO2 <=> 4-Hydroxy-3-polyprenylbenzoate (R04985, EC 4.1.1.98). Catalysed by 4-hydroxy-3-polyprenylbenzoate decarboxylase: ubiD (I2D83_20970); flavin prenyltransferase: I2D83_07455.
4. 2-Polyprenylphenol <=> 2-Polyprenyl-6-hydroxyphenol. 2-Polyprenylphenol + NADPH + H+ + Oxygen <=> 2-Polyprenyl-6-hydroxyphenol + NADP+ + H2O (R08768, EC 1.14.13.240). Catalysed by 2-polyprenylphenol 6-hydroxylase: ubiI (I2D83_19540).
5. 2-Polyprenyl-6-hydroxyphenol <=> 2-Polyprenyl-6-methoxyphenol. 2-Polyprenyl-6-hydroxyphenol + S-Adenosyl-L-methionine <=> 2-Polyprenyl-6-methoxyphenol + S-Adenosyl-L-homocysteine (R08769, EC 2.1.1.222). Catalysed by 2-polyprenyl-6-hydroxyphenyl methylase / 3-demethylubiquinone-9 3-methyltransferase: I2D83_16465.
6. 2-Polyprenyl-6-methoxyphenol <=> 2-Methoxy-6-all-trans-polyprenyl-1,4-benzoquinol. 2-Polyprenyl-6-methoxyphenol + Oxygen <=> 2-Methoxy-6-all-trans-polyprenyl-1,4-benzoquinol + H2O (R12658, EC 1.14.13.-). Catalysed by 2-octaprenyl-6-methoxyphenol hydroxylase: ubiH (I2D83_19535).
7. 2-Methoxy-6-all-trans-polyprenyl-1,4-benzoquinol <=> 5-Methoxy-2-methyl-3-(all-trans-polyprenyl)benzene-1,4-diol. S-Adenosyl-L-methionine + 2-Methoxy-6-all-trans-polyprenyl-1,4-benzoquinol <=> S-Adenosyl-L-homocysteine + 5-Methoxy-2-methyl-3-(all-trans-polyprenyl)benzene-1,4-diol (R09737, EC 2.1.1.201). Catalysed by demethylmenaquinone methyltransferase / 2-methoxy-6-polyprenyl-1,4-benzoquinol methylase: ubiE.
8. 5-Methoxy-2-methyl-3-(all-trans-polyprenyl)benzene-1,4-diol <=> 3-Demethylubiquinol. 5-Methoxy-2-methyl-3-(all-trans-polyprenyl)benzene-1,4-diol + Reduced acceptor + Oxygen <=> 3-Demethylubiquinol + Acceptor + H2O (R12067, EC 1.14.99.60). Catalysed by 3-demethoxyubiquinol 3-hydroxylase: ubiF (I2D83_16055).
9. 3-Demethylubiquinol <=> Ubiquinol. S-Adenosyl-L-methionine + 3-Demethylubiquinol <=> S-Adenosyl-L-homocysteine + Ubiquinol (R12657, EC 2.1.1.64). Catalysed by 2-polyprenyl-6-hydroxyphenyl methylase / 3-demethylubiquinone-9 3-methyltransferase: I2D83_16465.

[Reaction sequence 19]
1. D-Glyceraldehyde 3-phosphate + Pyruvate <=> 1-Deoxy-D-xylulose 5-phosphate. Pyruvate + D-Glyceraldehyde 3-phosphate <=> 1-Deoxy-D-xylulose 5-phosphate + CO2 (R05636, EC 2.2.1.7). Catalysed by 1-deoxy-D-xylulose-5-phosphate synthase: dxs (I2D83_16820).
2. 1-Deoxy-D-xylulose 5-phosphate <=> 2-C-Methyl-D-erythritol 4-phosphate. 2-C-Methyl-D-erythritol 4-phosphate + NADP+ <=> 1-Deoxy-D-xylulose 5-phosphate + NADPH + H+ (R05688, EC 1.1.1.267). Catalysed by 1-deoxy-D-xylulose-5-phosphate reductoisomerase: ispC (I2D83_17235).
3. 2-C-Methyl-D-erythritol 4-phosphate <=> 4-(Cytidine 5'-diphospho)-2-C-methyl-D-erythritol. 2-C-Methyl-D-erythritol 4-phosphate + CTP <=> 4-(Cytidine 5'-diphospho)-2-C-methyl-D-erythritol + Diphosphate (R05633, EC 2.7.7.60). Catalysed by 2-C-methyl-D-erythritol 4-phosphate cytidylyltransferase: ispD (I2D83_05050).
4. 4-(Cytidine 5'-diphospho)-2-C-methyl-D-erythritol <=> 2-Phospho-4-(cytidine 5'-diphospho)-2-C-methyl-D-erythritol. 4-(Cytidine 5'-diphospho)-2-C-methyl-D-erythritol + ATP <=> 2-Phospho-4-(cytidine 5'-diphospho)-2-C-methyl-D-erythritol + ADP (R05634, EC 2.7.1.148). Catalysed by 4-diphosphocytidyl-2-C-methyl-D-erythritol kinase: ispE (I2D83_11380).
5. 2-Phospho-4-(cytidine 5'-diphospho)-2-C-methyl-D-erythritol <=> 2-C-Methyl-D-erythritol 2,4-cyclodiphosphate. 2-Phospho-4-(cytidine 5'-diphospho)-2-C-methyl-D-erythritol <=> 2-C-Methyl-D-erythritol 2,4-cyclodiphosphate + CMP (R05637, EC 4.6.1.12). Catalysed by 2-C-methyl-D-erythritol 2,4-cyclodiphosphate synthase: ispF (I2D83_05055).
6. 2-C-Methyl-D-erythritol 2,4-cyclodiphosphate <=> 1-Hydroxy-2-methyl-2-butenyl 4-diphosphate. 2-C-Methyl-D-erythritol 2,4-cyclodiphosphate + 2 Reduced ferredoxin <=> 1-Hydroxy-2-methyl-2-butenyl 4-diphosphate + H2O + 2 Oxidized ferredoxin (R08689, EC 1.17.7.1). Catalysed by (E)-4-hydroxy-3-methylbut-2-enyl-diphosphate synthase: ispG (I2D83_06595). Alternatively: 1-Hydroxy-2-methyl-2-butenyl 4-diphosphate + H2O + Oxidized flavodoxin <=> 2-C-Methyl-D-erythritol 2,4-cyclodiphosphate + Reduced flavodoxin (R10859, EC 1.17.7.3). Catalysed by (E)-4-hydroxy-3-methylbut-2-enyl-diphosphate synthase: ispG.
7. 1-Hydroxy-2-methyl-2-butenyl 4-diphosphate <=> Isopentenyl diphosphate. 1-Hydroxy-2-methyl-2-butenyl 4-diphosphate + 2 Reduced ferredoxin + 2 H+ <=> Isopentenyl diphosphate + 2 Oxidized ferredoxin + H2O (R05884, EC 1.17.7.4). Catalysed by 4-hydroxy-3-methylbut-2-en-1-yl diphosphate reductase: ispH (I2D83_03555).
8. Isopentenyl diphosphate <=> Dimethylallyl diphosphate (R01123, EC 5.3.3.2). Catalysed by isopentenyl-diphosphate Delta-isomerase: idi (I2D83_08730).

[Reaction sequence 20 (genes listed for only part of it)]
1. Sulfur-carrier protein <=> Adenylyl-[sulfur-carrier protein]. Sulfur-carrier protein + ATP <=> Adenylyl-[sulfur-carrier protein] + Diphosphate (R07459, EC 2.7.7.73). Catalysed by sulfur carrier protein ThiS adenylyltransferase: I2D83_20790.
2. Adenylyl-[sulfur-carrier protein] <=> Thiocarboxy-[sulfur-carrier protein]. [Enzyme]-S-sulfanylcysteine + Adenylyl-[sulfur-carrier protein] + Reduced acceptor <=> AMP + Thiocarboxy-[sulfur-carrier protein] + [Enzyme]-cysteine + Acceptor (R07461, EC 2.8.1.4). Catalysed by tRNA uracil 4-sulfurtransferase: thiI (I2D83_16805).
3. New starting compound: L-Tyrosine <=> Iminoglycine. L-Tyrosine + S-Adenosyl-L-methionine + Reduced acceptor <=> Iminoglycine + 4-Cresol + 5'-Deoxyadenosine + L-Methionine + Acceptor (R10246, EC 4.1.99.19). Catalysed by 2-iminoacetate synthase: thiH (I2D83_20805).
4. 1-Deoxy-D-xylulose 5-phosphate + Iminoglycine + Thiocarboxy-[sulfur-carrier protein] <=> 2-[(2R,5Z)-2-Carboxy-4-methylthiazol-5(2H)-ylidene]ethyl phosphate. 1-Deoxy-D-xylulose 5-phosphate + Iminoglycine + Thiocarboxy-[sulfur-carrier protein] <=> 2-[(2R,5Z)-2-Carboxy-4-methylthiazol-5(2H)-ylidene]ethyl phosphate + Sulfur-carrier protein + 2 H2O (R10247, EC 2.8.1.10). Catalysed by thiazole synthase: I2D83_20800.
5. 2-[(2R,5Z)-2-Carboxy-4-methylthiazol-5(2H)-ylidene]ethyl phosphate <=> 2-(2-Carboxy-4-methylthiazol-5-yl)ethyl phosphate. Reaction R09977. No gene is listed for this step.
6. New starting compound: Aminoimidazole ribotide <=> 4-Amino-2-methyl-5-(phosphooxymethyl)pyrimidine. Aminoimidazole ribotide + S-Adenosyl-L-methionine <=> 4-Amino-2-methyl-5-(phosphooxymethyl)pyrimidine + 5'-Deoxyadenosine + L-Methionine + Formate + CO (R03472, EC 4.1.99.17). Catalysed by phosphomethylpyrimidine synthase: thiC (I2D83_20780).
7. 4-Amino-2-methyl-5-(phosphooxymethyl)pyrimidine <=> 4-Amino-5-hydroxymethyl-2-methylpyrimidine diphosphate. ATP + 4-Amino-2-methyl-5-(phosphooxymethyl)pyrimidine <=> ADP + 4-Amino-5-hydroxymethyl-2-methylpyrimidine diphosphate (R04509, EC 2.7.4.7). Catalysed by hydroxymethylpyrimidine/phosphomethylpyrimidine kinase: thiD (I2D83_06720).
8. 4-Amino-5-hydroxymethyl-2-methylpyrimidine diphosphate + 2-(2-Carboxy-4-methylthiazol-5-yl)ethyl phosphate <=> Thiamin monophosphate. 4-Amino-5-hydroxymethyl-2-methylpyrimidine diphosphate + 2-(2-Carboxy-4-methylthiazol-5-yl)ethyl phosphate <=> Thiamin monophosphate + Diphosphate + CO2 (R10712, EC 2.5.1.3). Catalysed by thiamine-phosphate pyrophosphorylase: thiE (I2D83_20785).
9. Thiamin monophosphate <=> Thiamin diphosphate. ATP + Thiamin monophosphate <=> ADP + Thiamin diphosphate (R00617, EC 2.7.4.16). Catalysed by thiamine-monophosphate kinase: thiL (I2D83_16830).

[Reaction sequence 21]
1. ADP <=> dADP. dADP + Thioredoxin disulfide + H2O <=> Thioredoxin + ADP (R02017, EC 1.17.4.1). Catalysed by ribonucleoside-diphosphate reductase alpha chain: nrdE (I2D83_05970), nrdA (I2D83_16470); ribonucleoside-diphosphate reductase beta chain: nrdF (I2D83_05965), nrdB (I2D83_16475).
2. dADP <=> dATP. ATP + dADP <=> ADP + dATP (R01137, EC 2.7.4.6). Catalysed by nucleoside-diphosphate kinase: ndk (I2D83_06575).
3. New starting compound: GDP <=> dGDP. dGDP + Thioredoxin disulfide + H2O <=> GDP + Thioredoxin (R02019, EC 1.17.4.1). Catalysed by ribonucleoside-diphosphate reductase alpha chain: nrdE, nrdA; ribonucleoside-diphosphate reductase beta chain: nrdF, nrdB.
4. dGDP <=> dGTP. ATP + dGDP <=> ADP + dGTP (R01857, EC 2.7.4.6). Catalysed by nucleoside-diphosphate kinase: ndk.
5. New starting compound: CDP <=> dCDP. dCDP + Thioredoxin disulfide + H2O <=> Thioredoxin + CDP (R02024, EC 1.17.4.1). Catalysed by ribonucleoside-diphosphate reductase alpha chain: nrdE, nrdA; ribonucleoside-diphosphate reductase beta chain: nrdF, nrdB.
6. dCDP <=> dCTP. ATP + dCDP <=> ADP + dCTP (R02326, EC 2.7.4.6). Catalysed by nucleoside-diphosphate kinase: ndk.
7. New starting compound: UDP <=> dUDP. dUDP + Thioredoxin disulfide + H2O <=> Thioredoxin + UDP (R02018, EC 1.17.4.1). Catalysed by ribonucleoside-diphosphate reductase alpha chain: nrdE, nrdA; ribonucleoside-diphosphate reductase beta chain: nrdF, nrdB.
8. dUDP <=> dUTP. ATP + dUDP <=> ADP + dUTP (R02331, EC 2.7.4.6). Catalysed by nucleoside-diphosphate kinase: ndk.

[Reaction sequence 22]
1. Oxaloacetate <=> Phosphoenolpyruvate. ATP + Oxaloacetate <=> ADP + Phosphoenolpyruvate + CO2 (R00341, EC 4.1.1.49). Catalysed by phosphoenolpyruvate carboxykinase (ATP): pckA (I2D83_01890).
2. Phosphoenolpyruvate <=> 2-Phospho-D-glycerate. Reaction R00658 (eno), as in step 9 of reaction sequence 12.
3. 2-Phospho-D-glycerate <=> 3-Phospho-D-glycerate. Reaction R01518 (gpmA, gpmB), as in step 8 of reaction sequence 12.
4. 3-Phospho-D-glycerate <=> 3-Phospho-D-glyceroyl phosphate. Reaction R01512 (pgk), as in step 7 of reaction sequence 12.
5. 3-Phospho-D-glyceroyl phosphate <=> D-Glyceraldehyde 3-phosphate. Reaction R01061 (gapA), as in step 6 of reaction sequence 12.
6. D-Glyceraldehyde 3-phosphate <=> Glycerone phosphate. Reaction R01015 (tpiA), as in step 5 of reaction sequence 12.
7. Glycerone phosphate + D-Glyceraldehyde 3-phosphate <=> D-Fructose 1,6-bisphosphate. Reaction R01068 (fbaA, I2D83_20225, I2D83_20230), as in step 4 of reaction sequence 12.
8. D-Fructose 1,6-bisphosphate <=> D-Fructose 6-phosphate. D-Fructose 1,6-bisphosphate + H2O <=> D-Fructose 6-phosphate + Orthophosphate (R00762, EC 3.1.3.11). Catalysed by fructose-1,6-bisphosphatase II: glpX (I2D83_00855); fructose-1,6-bisphosphatase I: fbp (I2D83_03230).

[Reaction sequence 23]
1. L-Glutamyl-tRNA(Glu) <=> (S)-4-Amino-5-oxopentanoate. Reaction R04109 (hemA), as in step 2 of reaction sequence 9.
2. (S)-4-Amino-5-oxopentanoate <=> 5-Aminolevulinate. Reaction R02272 (hemL), as in step 3 of reaction sequence 9.
3. 5-Aminolevulinate <=> Porphobilinogen. Reaction R00036 (hemB), as in step 4 of reaction sequence 9.
4. Porphobilinogen <=> Hydroxymethylbilane. Reaction R00084 (hemC), as in step 5 of reaction sequence 9.
5. Hydroxymethylbilane <=> Uroporphyrinogen III. Reaction R03165 (hemD), as in step 6 of reaction sequence 9.
6. Uroporphyrinogen III <=> Precorrin 2. 2 S-Adenosyl-L-methionine + Uroporphyrinogen III <=> 2 S-Adenosyl-L-homocysteine + Precorrin 2 (R03194, EC 2.1.1.107). Catalysed by uroporphyrin-III C-methyltransferase / precorrin-2 dehydrogenase / sirohydrochlorin ferrochelatase: cobA (I2D83_02010), cobA (I2D83_05005); uroporphyrin-III C-methyltransferase: cobA (I2D83_07765); uroporphyrin-III C-methyltransferase: hemX (I2D83_01385).
7. Precorrin 2 <=> Sirohydrochlorin. Precorrin 2 + NAD+ <=> Sirohydrochlorin + NADH + H+ (R03947, EC 1.3.1.76). Catalysed by uroporphyrin-III C-methyltransferase / precorrin-2 dehydrogenase / sirohydrochlorin ferrochelatase: cobA.
8. Sirohydrochlorin <=> Siroheme. Siroheme + 2 H+ <=> Fe2+ + Sirohydrochlorin (R02864, EC 4.99.1.4). Catalysed by uroporphyrin-III C-methyltransferase / precorrin-2 dehydrogenase / sirohydrochlorin ferrochelatase: cobA.

[Reaction sequence 24]
1. Chorismate <=> 4-Hydroxybenzoate. Reaction R01302 (ubiC), as in step 1 of reaction sequence 18.
2. 4-Hydroxybenzoate + all-trans-Polyprenyl diphosphate <=> 4-Hydroxy-3-polyprenylbenzoate. Reaction R05000 (ubiA), as in step 2 of reaction sequence 18.
3. 4-Hydroxy-3-polyprenylbenzoate <=> 2-Polyprenylphenol. Reaction R04985 (ubiD, I2D83_07455), as in step 3 of reaction sequence 18.
4. 2-Polyprenylphenol <=> 2-Polyprenyl-6-hydroxyphenol. 2-Polyprenylphenol + Prephenate + Acceptor <=> 2-Polyprenyl-6-hydroxyphenol + Phenylpyruvate + CO2 + Reduced acceptor (R13439, EC 1.97.1.15). Catalysed by 2-(all-trans-polyprenyl)phenol 6-hydroxylase (prephenate) UbiU: I2D83_18680; 2-(all-trans-polyprenyl)phenol 6-hydroxylase (prephenate) UbiV: I2D83_18685.
5. 2-Polyprenyl-6-hydroxyphenol <=> 2-Polyprenyl-6-methoxyphenol. Reaction R08769 (I2D83_16465), as in step 5 of reaction sequence 18.
6. 2-Polyprenyl-6-methoxyphenol <=> 2-Methoxy-6-all-trans-polyprenyl-1,4-benzoquinol. 2-Polyprenyl-6-methoxyphenol + Prephenate + Acceptor <=> 2-Methoxy-6-all-trans-polyprenyl-1,4-benzoquinol + Phenylpyruvate + CO2 + Reduced acceptor (R13440, EC 1.97.1.15). Catalysed by 2-(all-trans-polyprenyl)phenol 6-hydroxylase (prephenate) UbiU: I2D83_18680; 2-(all-trans-polyprenyl)phenol 6-hydroxylase (prephenate) UbiV: I2D83_18685.
7. 2-Methoxy-6-all-trans-polyprenyl-1,4-benzoquinol <=> 5-Methoxy-2-methyl-3-(all-trans-polyprenyl)benzene-1,4-diol. Reaction R09737 (ubiE), as in step 7 of reaction sequence 18.
8. 5-Methoxy-2-methyl-3-(all-trans-polyprenyl)benzene-1,4-diol <=> 3-Demethylubiquinol. 5-Methoxy-2-methyl-3-(all-trans-polyprenyl)benzene-1,4-diol + Prephenate + Acceptor <=> 3-Demethylubiquinol + Phenylpyruvate + CO2 + Reduced acceptor (R13441, EC 1.97.1.15). Catalysed by 2-(all-trans-polyprenyl)phenol 6-hydroxylase (prephenate) UbiU: I2D83_18680; 2-(all-trans-polyprenyl)phenol 6-hydroxylase (prephenate) UbiV: I2D83_18685.
9. 3-Demethylubiquinol <=> Ubiquinol. Reaction R12657 (I2D83_16465), as in step 9 of reaction sequence 18.

[Reaction sequence 25]
1. GTP <=> Formamidopyrimidine nucleoside triphosphate. Reaction R00428 (folE), as in step 1 of reaction sequence 3.
2. Formamidopyrimidine nucleoside triphosphate <=> 2,5-Diaminopyrimidine nucleoside triphosphate. Reaction R05046 (folE), as in step 2 of reaction sequence 3.
3. 2,5-Diaminopyrimidine nucleoside triphosphate <=> 2,5-Diamino-6-(5'-triphosphoryl-3',4'-trihydroxy-2'-oxopentyl)-amino-4-oxopyrimidine. Reaction R05048 (folE), as in step 3 of reaction sequence 3.
4. 2,5-Diamino-6-(5'-triphosphoryl-3',4'-trihydroxy-2'-oxopentyl)-amino-4-oxopyrimidine <=> 7,8-Dihydroneopterin 3'-triphosphate. Reaction R04639 (folE), as in step 4 of reaction sequence 3.
5. 7,8-Dihydroneopterin 3'-triphosphate <=> 6-Carboxy-5,6,7,8-tetrahydropterin. 7,8-Dihydroneopterin 3'-triphosphate + H2O <=> 6-Carboxy-5,6,7,8-tetrahydropterin + Acetaldehyde + Triphosphate (R09959, EC 4.1.2.50). Catalysed by 6-pyruvoyltetrahydropterin/6-carboxytetrahydropterin synthase: queD (I2D83_04955).
6. 6-Carboxy-5,6,7,8-tetrahydropterin <=> 7-Carboxy-7-carbaguanine. 6-Carboxy-5,6,7,8-tetrahydropterin <=> 7-Carboxy-7-carbaguanine + Ammonia (R10002, EC 4.3.99.3). Catalysed by 7-carboxy-7-deazaguanine synthase: queE (I2D83_04950).
7. 7-Carboxy-7-carbaguanine <=> 7-Cyano-7-carbaguanine. 2 ATP + Ammonia + 7-Carboxy-7-carbaguanine <=> 2 AMP + 2 Diphosphate + 7-Cyano-7-carbaguanine (R09978, EC 6.3.4.20). Catalysed by 7-cyano-7-deazaguanine synthase: queC (I2D83_16700).
8. 7-Cyano-7-carbaguanine <=> 7-Aminomethyl-7-carbaguanine. 7-Aminomethyl-7-carbaguanine + 2 NADP+ <=> 7-Cyano-7-carbaguanine + 2 NADPH + 2 H+ (R07605, EC 1.7.1.13). Catalysed by 7-cyano-7-deazaguanine reductase: queF (I2D83_17300).

[Reaction sequence 26]
1. Phosphoenolpyruvate + D-Erythrose 4-phosphate <=> 2-Dehydro-3-deoxy-D-arabino-heptonate 7-phosphate. Phosphoenolpyruvate + D-Erythrose 4-phosphate + H2O <=> 2-Dehydro-3-deoxy-D-arabino-heptonate 7-phosphate + Orthophosphate (R01826, EC 2.5.1.54). Catalysed by 3-deoxy-7-phosphoheptulonate synthase: I2D83_05860, I2D83_13125, aroG (I2D83_15690).
2. 2-Dehydro-3-deoxy-D-arabino-heptonate 7-phosphate <=> 3-Dehydroquinate. 2-Dehydro-3-deoxy-D-arabino-heptonate 7-phosphate <=> 3-Dehydroquinate + Orthophosphate (R03083, EC 4.2.3.4). Catalysed by 3-dehydroquinate synthase: aroB (I2D83_01955).
3. 3-Dehydroquinate <=> 3-Dehydroshikimate. 3-Dehydroquinate <=> 3-Dehydroshikimate + H2O (R03084, EC 4.2.1.10). Catalysed by 3-dehydroquinate dehydratase II: aroQ (I2D83_20620).
4. 3-Dehydroshikimate <=> Shikimate. Shikimate + NADP+ <=> 3-Dehydroshikimate + NADPH + H+ (R02413, EC 1.1.1.25). Catalysed by shikimate dehydrogenase: aroE (I2D83_02445).
5. Shikimate <=> Shikimate 3-phosphate. ATP + Shikimate <=> ADP + Shikimate 3-phosphate (R02412, EC 2.7.1.71). Catalysed by shikimate kinase: aroK (I2D83_01950), aroL (I2D83_16980).
6. Shikimate 3-phosphate <=> 5-O-(1-Carboxyvinyl)-3-phosphoshikimate. Phosphoenolpyruvate + Shikimate 3-phosphate <=> Orthophosphate + 5-O-(1-Carboxyvinyl)-3-phosphoshikimate (R03460, EC 2.5.1.19). Catalysed by 3-phosphoshikimate 1-carboxyvinyltransferase: aroA (I2D83_09525).
7. 5-O-(1-Carboxyvinyl)-3-phosphoshikimate <=> Chorismate. 5-O-(1-Carboxyvinyl)-3-phosphoshikimate <=> Chorismate + Orthophosphate (R01714, EC 4.2.3.5). Catalysed by chorismate synthase: aroC (I2D83_07365).

[Reaction sequence 27]
1. D-Erythrose 4-phosphate <=> 4-Phospho-D-erythronate. D-Erythrose 4-phosphate + NAD+ + H2O <=> 4-Phospho-D-erythronate + NADH + H+ (R01825, EC 1.2.1.72). Catalysed by D-erythrose 4-phosphate dehydrogenase: epd (I2D83_03290).
2. 4-Phospho-D-erythronate <=> 2-Oxo-3-hydroxy-4-phosphobutanoate. 4-Phospho-D-erythronate + NAD+ <=> 2-Oxo-3-hydroxy-4-phosphobutanoate + NADH + H+ (R04210, EC 1.1.1.290). Catalysed by erythronate-4-phosphate dehydrogenase: pdxB (I2D83_07410).
3. 2-Oxo-3-hydroxy-4-phosphobutanoate <=> O-Phospho-4-hydroxy-L-threonine. O-Phospho-4-hydroxy-L-threonine + 2-Oxoglutarate <=> 2-Oxo-3-hydroxy-4-phosphobutanoate + L-Glutamate (R05085, EC 2.6.1.52). Catalysed by phosphoserine aminotransferase: serC (I2D83_09520).
4. O-Phospho-4-hydroxy-L-threonine <=> 2-Amino-3-oxo-4-phosphonooxybutyrate. O-Phospho-4-hydroxy-L-threonine + NAD+ <=> 2-Amino-3-oxo-4-phosphonooxybutyrate + NADH + H+ (R05681, EC 1.1.1.262). Catalysed by 4-hydroxythreonine-4-phosphate dehydrogenase: pdxA (I2D83_03635).
5. 2-Amino-3-oxo-4-phosphonooxybutyrate <=> 3-Amino-2-oxopropyl phosphate. 2-Amino-3-oxo-4-phosphonooxybutyrate <=> 3-Amino-2-oxopropyl phosphate + CO2 (R07406, EC 1.1.1.262). Catalysed by 4-hydroxythreonine-4-phosphate dehydrogenase: pdxA.
6. 3-Amino-2-oxopropyl phosphate <=> Pyridoxine phosphate. 3-Amino-2-oxopropyl phosphate + 1-Deoxy-D-xylulose 5-phosphate <=> Pyridoxine phosphate + Orthophosphate + 2 H2O (R05838, EC 2.6.99.2). Catalysed by pyridoxine 5-phosphate synthase: pdxJ (I2D83_06325).
7. Pyridoxine phosphate <=> Pyridoxal phosphate. Pyridoxine phosphate + Oxygen <=> Hydrogen peroxide + Pyridoxal phosphate (R00278, EC 1.4.3.5). Catalysed by pyridoxamine 5'-phosphate oxidase: pdxH (I2D83_12730).

[Reaction sequence 28]
1. D-Fructose 6-phosphate <=> D-Glucosamine 6-phosphate. L-Glutamine + D-Fructose 6-phosphate <=> L-Glutamate + D-Glucosamine 6-phosphate (R00768, EC 2.6.1.16). Catalysed by glutamine---fructose-6-phosphate transaminase (isomerizing): glmS (I2D83_22085).
2. D-Glucosamine 6-phosphate <=> alpha-D-Glucosamine 1-phosphate. alpha-D-Glucosamine 1-phosphate <=> D-Glucosamine 6-phosphate (R02060, EC 5.4.2.10). Catalysed by phosphoglucosamine mutase: glmM (I2D83_18825).
3. alpha-D-Glucosamine 1-phosphate <=> N-Acetyl-alpha-D-glucosamine 1-phosphate. Acetyl-CoA + alpha-D-Glucosamine 1-phosphate <=> CoA + N-Acetyl-alpha-D-glucosamine 1-phosphate (R05332, EC 2.3.1.157). Catalysed by bifunctional UDP-N-acetylglucosamine pyrophosphorylase / glucosamine-1-phosphate N-acetyltransferase: glmU (I2D83_22080).
4. N-Acetyl-alpha-D-glucosamine 1-phosphate <=> UDP-N-acetyl-alpha-D-glucosamine. UTP + N-Acetyl-alpha-D-glucosamine 1-phosphate <=> Diphosphate + UDP-N-acetyl-alpha-D-glucosamine (R00416, EC 2.7.7.23). Catalysed by bifunctional UDP-N-acetylglucosamine pyrophosphorylase / glucosamine-1-phosphate N-acetyltransferase: glmU.
5. UDP-N-acetyl-alpha-D-glucosamine <=> UDP-N-acetyl-3-(1-carboxyvinyl)-D-glucosamine. Phosphoenolpyruvate + UDP-N-acetyl-alpha-D-glucosamine <=> UDP-N-acetyl-3-(1-carboxyvinyl)-D-glucosamine + Orthophosphate (R00660, EC 2.5.1.7). Catalysed by UDP-N-acetylglucosamine 1-carboxyvinyltransferase: murA (I2D83_20425).
6. UDP-N-acetyl-3-(1-carboxyvinyl)-D-glucosamine <=> UDP-N-acetylmuramate. UDP-N-acetylmuramate + NAD+ <=> UDP-N-acetyl-3-(1-carboxyvinyl)-D-glucosamine + NADH + H+ (R03191, EC 1.3.1.98). Catalysed by UDP-N-acetylmuramate dehydrogenase: murB (I2D83_20905). Alternatively: UDP-N-acetylmuramate + NADP+ <=> UDP-N-acetyl-3-(1-carboxyvinyl)-D-glucosamine + NADPH + H+ (R03192, EC 1.3.1.98). Catalysed by UDP-N-acetylmuramate dehydrogenase: murB.

[Reaction sequence 29]
1. Chorismate <=> Anthranilate. Chorismate + Ammonia <=> Anthranilate + Pyruvate + H2O (R00985, EC 4.1.3.27). Catalysed by anthranilate synthase component I: I2D83_10890; anthranilate synthase component II: I2D83_10885. Alternatively: Chorismate + L-Glutamine <=> Anthranilate + Pyruvate + L-Glutamate (R00986, EC 4.1.3.27). Catalysed by anthranilate synthase component I: I2D83_10890; anthranilate synthase component II: I2D83_10885.
2. Anthranilate <=> N-(5-Phospho-D-ribosyl)anthranilate. N-(5-Phospho-D-ribosyl)anthranilate + Diphosphate <=> Anthranilate + 5-Phospho-alpha-D-ribose 1-diphosphate (R01073, EC 2.4.2.18). Catalysed by anthranilate phosphoribosyltransferase: trpD (I2D83_10880).
3. N-(5-Phospho-D-ribosyl)anthranilate <=> 1-(2-Carboxyphenylamino)-1-deoxy-D-ribulose 5-phosphate (R03509, EC 5.3.1.24). Catalysed by indole-3-glycerol phosphate synthase / phosphoribosylanthranilate isomerase: trpCF (I2D83_10875).
4. 1-(2-Carboxyphenylamino)-1-deoxy-D-ribulose 5-phosphate <=> Indoleglycerol phosphate. 1-(2-Carboxyphenylamino)-1-deoxy-D-ribulose 5-phosphate <=> Indoleglycerol phosphate + CO2 + H2O (R03508, EC 4.1.1.48). Catalysed by indole-3-glycerol phosphate synthase / phosphoribosylanthranilate isomerase: trpCF.
5. Indoleglycerol phosphate <=> L-Tryptophan. L-Serine + Indoleglycerol phosphate <=> L-Tryptophan + D-Glyceraldehyde 3-phosphate + H2O (R02722, EC 4.2.1.20). Catalysed by tryptophan synthase alpha chain: trpA (I2D83_10865); tryptophan synthase beta chain: trpB (I2D83_10870).

[Reaction sequence 30]
1. L-Glutamine <=> Carbamoyl phosphate. 2 ATP + L-Glutamine + HCO3- + H2O <=> 2 ADP + Orthophosphate + L-Glutamate + Carbamoyl phosphate (R00575, EC 6.3.5.5). Catalysed by carbamoyl-phosphate synthase large subunit: carB (I2D83_03570); carbamoyl-phosphate synthase small subunit: carA (I2D83_03565).
2. Carbamoyl phosphate <=> N-Carbamoyl-L-aspartate. Carbamoyl phosphate + L-Aspartate <=> Orthophosphate + N-Carbamoyl-L-aspartate (R01397, EC 2.1.3.2). Catalysed by aspartate carbamoyltransferase catalytic subunit: pyrB (I2D83_19960); aspartate carbamoyltransferase regulatory subunit: I2D83_19965.
3. N-Carbamoyl-L-aspartate <=> (S)-Dihydroorotate. (S)-Dihydroorotate + H2O <=> N-Carbamoyl-L-aspartate (R01993, EC 3.5.2.3). Catalysed by dihydroorotase: pyrC (I2D83_13405).
4. (S)-Dihydroorotate <=> Orotate. (S)-Dihydroorotate + Quinone <=> Orotate + Hydroquinone (R01868, EC 1.3.5.2). Catalysed by dihydroorotate dehydrogenase: pyrD (I2D83_09790).
5. Orotate + 5-Phospho-alpha-D-ribose 1-diphosphate <=> Orotidine 5'-phosphate. Orotidine 5'-phosphate + Diphosphate <=> Orotate + 5-Phospho-alpha-D-ribose 1-diphosphate (R01870, EC 2.4.2.10). Catalysed by orotate phosphoribosyltransferase: pyrE (I2D83_21300).
6. Orotidine 5'-phosphate <=> UMP. Orotidine 5'-phosphate <=> UMP + CO2 (R00965, EC 4.1.1.23). Catalysed by orotidine-5'-phosphate decarboxylase: pyrF (I2D83_12655).

[Reaction sequence 31]
1. Acetyl-CoA + Oxaloacetate <=> Citrate. Reaction R00351 (I2D83_01815, I2D83_14730, I2D83_15835), as in step 1 of reaction sequence 4.
2. Citrate <=> cis-Aconitate. Reaction R01325 (acnA, acnB), as in step 2 of reaction sequence 4.
3. cis-Aconitate <=> Isocitrate. Reaction R01900 (acnA, acnB), as in step 2 of reaction sequence 4.
4. Isocitrate <=> Glyoxylate. Isocitrate <=> Succinate + Glyoxylate (R00479, EC 4.1.3.1). Catalysed by isocitrate/methylisocitrate lyase: aceA (I2D83_02495).
5. Acetyl-CoA + Glyoxylate <=> (S)-Malate. (S)-Malate + CoA <=> Acetyl-CoA + H2O + Glyoxylate (R00472, EC 2.3.3.9). Catalysed by malate synthase: aceB (I2D83_02490).
6. (S)-Malate <=> Oxaloacetate. Reaction R00342 (mdh), as in step 10 of reaction sequence 4.

[Reaction sequence 32]
1. UDP-glucose <=> UDP-glucuronate. UDP-glucose + H2O + 2 NAD+ <=> UDP-glucuronate + 2 NADH + 2 H+ (R00286, EC 1.1.1.22). Catalysed by UDPglucose 6-dehydrogenase: I2D83_06960.
2. UDP-glucuronate <=> UDP-L-Ara4O. UDP-glucuronate + NAD+ <=> UDP-L-Ara4O + CO2 + NADH + H+ (R07658, EC 1.1.1.305). Catalysed by UDP-4-amino-4-deoxy-L-arabinose formyltransferase / UDP-glucuronic acid dehydrogenase (UDP-4-keto-hexauronic acid decarboxylating): arnA (I2D83_06975).
3. UDP-L-Ara4O <=> UDP-L-Ara4N. UDP-L-Ara4O + L-Glutamate <=> UDP-L-Ara4N + 2-Oxoglutarate (R07659, EC 2.6.1.87). Catalysed by UDP-4-amino-4-deoxy-L-arabinose-oxoglutarate aminotransferase: arnB (I2D83_06965).
4. UDP-L-Ara4N <=> UDP-L-Ara4FN. 10-Formyltetrahydrofolate + UDP-L-Ara4N <=> Tetrahydrofolate + UDP-L-Ara4FN (R07660, EC 2.1.2.13). Catalysed by UDP-4-amino-4-deoxy-L-arabinose formyltransferase / UDP-glucuronic acid dehydrogenase (UDP-4-keto-hexauronic acid decarboxylating): arnA.

Name of this pathway: Metabolic pathways - Pectobacterium aroidearum
KEGG pathway pari01100
